1298594.4 (emmamglass/ProbioticsAndWomensHealth): Carbon fixation in photosynthetic organisms
Organism: Veillonella denticariosi JCM 15641
3 reactions and 6 genes.
The model file names no subsystems; reactions are grouped by the subsystem or pathway that their identifiers have in BiGG, VMH, KEGG or MetaCyc, so a group may be only a fragment of its pathway.
Identifiers like scj:SCANT_v1c09820 are KEGG genes, often of other species, which seem to stand in for this genome's matching genes.

1. Transketolase, Putative (rxn31366_c), EC 2.2.1.1
   D-fructose-6-phosphate + Glyceraldehyde3-phosphate <-> D-Erythrose4-phosphate + D-Xylulose5-phosphate  (cytosol)
   Genes: vrm:44547418_00816 or vrm:44547418_00815

2. Sedoheptulose 1,7-Bisphosphate D-Glyceraldehyde-3-Phosphate-Lyase (rxn31868_c), EC 4.1.2.-, 4.1.2.13
   Glycerone-phosphate + D-Erythrose4-phosphate <-> Sedoheptulose 1,7-bisphosphate  (cytosol)
   Genes: scj:SCANT_v1c09820 or vrm:44547418_01220

3. 3-phospho-D-glycerate carboxy-lyase (dimerizing) (rxn38286_c), EC 4.1.1.39
   H2O + CO2 + D-Ribulose 1,5-bisphosphate <-> 2 H+ + 2 3-Phosphoglycerate  (cytosol)
   Genes: vrm:44547418_01345 or plm:Plim_1373

Genes: vrm:44547418_00816, vrm:44547418_00815, scj:SCANT_v1c09820, vrm:44547418_01220, vrm:44547418_01345, plm:Plim_1373